pyruvate fermentation to acetone in Hyphomicrobium nitrativorans
Subsystem of Hyphomicrobium-nitrativorans (paromita98/RECONSTRUCTION-OF-GENOME-SCALE-METABOLIC-MODEL), a genome-scale metabolic model of Hyphomicrobium nitrativorans. It holds 5 reactions and 4 genes.

reaction | equation | compartment | EC | gene rule | PMID
Acetyl-CoA:acetyl-CoA C-acetyltransferase | 2 Acetyl-CoA <-> CoA + Acetoacetyl-CoA | cytosol | 2.3.1.9 | NC_022997_1_2401796_2400630 or NC_022997_1_627319_626147 or NC_022997_1_964539_965708 | -
butanoyl-CoA:acetyl-CoA C-butanoyltransferase | Acetyl-CoA + Butyryl-CoA <-> CoA + 3-Oxohexanoyl-CoA | cytosol | 2.3.1.9, 2.3.1.16 | NC_022997_1_2401796_2400543 | -
pyruvate ferredoxin oxidoreductase | CO2 + H+ + Acetyl-CoA + 2 Reducedferredoxin <-> Pyruvate + CoA + 2 Oxidizedferredoxin | cytosol | 1.2.7.1, 1.2.7.2 | - | -
PDH2 | Pyruvate + 2 H+ + CoA + FMN -> CO2 + Acetyl-CoA + FMNH2 | cytosol | 1.2.7.1, 1.2.7.2 | - | -
2-oxobutanoate:ferredoxin 2-oxidoreductase (CoA-propionylating) | CoA + 2-Oxobutyrate + 2 Oxidizedferredoxin -> CO2 + H+ + Propionyl-CoA + 2 Reducedferredoxin | cytosol | 1.2.7.1, 1.2.7.2 | - | -

Genes: NC_022997_1_2401796_2400630, NC_022997_1_627319_626147, NC_022997_1_964539_965708, NC_022997_1_2401796_2400543